A KEGG organism pathway
Organism: Escherichia coli K-12 BW2952 (Prokaryotes > Bacteria > Enterobacteria > Escherichia)
Genes are placed on KEGG's reference pathway by orthology. The organism may not use every step.

Interactions and regulation (reference wiring, genes placed by orthology):
  Orthophosphate is linked to phoR (relation type not given).
  phoR activates phoB by phosphorylation.
  phoB induces expression of phoA.
  Nitrate/Nitrite is linked to narX and narQ (relation type not given).
  narX activates narL by phosphorylation.
  narL represses expression of frdA, frdB, frdC and frdD.
  narL induces expression of narG/narZ, narY/narH, narW/narJ, narV/narI, fdnG, fdnH and fdnI.
  narQ activates narP and narL by phosphorylation.
  narP induces expression of fdnG, fdnH and fdnI.
  Magnesium cation is linked to phoQ (relation type not given).
  phoQ activates phoP by phosphorylation.
  phoP induces expression of BWG_3740 [pagC].
  Polymyxin B is linked to phoQ (relation type not given).
  Potassium cation is linked to envZ (relation type not given).
  envZ activates ompR by phosphorylation.
  ompR induces expression of ompC and ompF.
  D-Glucose 6-phosphate is linked to uhpC (relation type not given).
  uhpC activates uhpB.
  uhpB activates uhpA by phosphorylation.
  uhpA induces expression of uhpT.
  rstB activates rstA by phosphorylation.
  cpxA activates cpxR by phosphorylation.
  cpxR induces expression of degP and yqjB.
  yqjB activates envZ.
  creC activates creB by phosphorylation.
  D-Glucose is linked to the complex of rcsC + rcsF (relation type not given).
  The complex of rcsC + rcsF activates rcsD by phosphorylation.
  rcsD activates the complex of rcsA + rcsB by phosphorylation.
  sdiA activates uvrY.
  csrA induces expression of barA.
  barA activates uvrY by phosphorylation.
  Fe3+ is linked to basS (relation type not given).
  basS activates basR by phosphorylation.
  basR induces expression of arnB.
  Copper is linked to cusS (relation type not given).
  cusS activates cusR by phosphorylation.
  cusR induces expression of cusC, cusF, cusB and cusA.
  baeS activates baeR by phosphorylation.
  baeR induces expression of mdtD and acrD.
  baeR represses expression of mdtA, mdtB and mdtC.
  evgS activates evgA by phosphorylation.
  evgA represses expression of emrK and emrY.
  evgA induces expression of yneN.
  yneN activates phoQ.
  fimZ induces expression of ampC.
  Trimethylamine N-oxide is linked to torS (relation type not given).
  torS activates torR by phosphorylation.
  torR induces expression of torC, torA and torD.
  L-Noradrenaline/L-Adrenaline activates qseC.
  qseC activates qseB by phosphorylation.
  qseB induces expression of fliC, fliA, motA and flhC.
  Potassium cation activates kdpD.
  kdpD activates kdpE by phosphorylation.
  kdpE induces expression of kdpA, kdpB, kdpC and kdpF.
  Ubiquinone/Menaquinone/2-Demethylmenaquinone inhibits arcB.
  arcB activates arcA by phosphorylation.
  glnD activates glnB.
  glnB activates glnL.
  glnL activates glnG by phosphorylation.
  glnG induces expression of glnA.
  Acetoacetate is linked to atoS (relation type not given).
  atoS activates atoC by phosphorylation.
  atoC induces expression of atoD, atoA, atoE and yqeF/atoB.
  Zinc cation/Lead is linked to zraS (relation type not given).
  zraS activates zraR by phosphorylation.
  zraR induces expression of zraP.
  Nitrogen is linked to glnL (relation type not given).
  L-Noradrenaline/L-Adrenaline is linked to qseC (relation type not given).
  qseC indirectly activates yfhK.
  yfhK activates the complex of yfhA + rpoN by phosphorylation.
  The complex of yfhA + rpoN induces expression of glmY.
  The complex of cheA + aer group (aer, tsr, tar, trg, tap) + cheW activates cheY and cheB by phosphorylation.
  cheB inhibits aer group by demethylation.
  cheR activates aer group by methylation.
  Citrate is linked to dpiB (relation type not given).
  dpiB activates dpiA by phosphorylation.
  dpiA represses expression of appY.
  dpiA induces expression of citC, citD, citE, citF, citX, citG and citT.
  Fumarate is linked to dcuS (relation type not given).
  dcuS activates dcuR by phosphorylation.
  dcuR induces expression of dcuB.
  flgM inhibits fliA.

Genes:
  phoR (BWG_0282): sensory histidine kinase in two-component regulatory system with PhoB [K07636; EC 2.7.13.3]
  phoB (BWG_0281): DNA-binding response regulator in two-component regulatory system with PhoR (or CreC) [K07657]
  phoA (BWG_0267): bacterial alkaline phosphatase [K01077; EC 3.1.3.1]
  pstS (BWG_3419): phosphate transporter subunit [K02040]
  phoQ (BWG_0977): sensory histidine kinase in two-compoent regulatory system with PhoP [K07637; EC 2.7.13.3]
  phoP (BWG_0978): DNA-binding response regulator in two-component regulatory system with PhoQ [K07660]
  BWG_3740: Outer membrane protein lom precursor [K07804]
  envZ (BWG_3095): sensory histidine kinase in two-component regulatory system with OmpR [K07638; EC 2.7.13.3]
  ompR (BWG_3096): DNA-binding response regulator in two-component regulatory system with EnvZ [K07659]
  ompC (BWG_1989): outer membrane porin protein C [K09475]
  ompF (BWG_0781): outer membrane porin 1a (Ia;b;F) [K09476]
  cpxA (BWG_3581): sensory histidine kinase in two-component regulatory system with CpxR [K07640; EC 2.7.13.3]
  cpxR (BWG_3582): DNA-binding response regulator in two-component regulatory system with CpxA [K07662]
  yqjB (BWG_2806): conserved protein [K25864]
  rstB (BWG_1424): sensory histidine kinase in two-component regulatory system with RstA [K07639; EC 2.7.13.3]
  rstA (BWG_1423): DNA-binding response regulator in two-component regulatory system with RstB [K07661]
  degP (BWG_0154): serine endoprotease (protease Do), membrane-associated [K04771; EC 3.4.21.107]
  creC (BWG_4091): sensory histidine kinase in two-component regulatory system with CreB or PhoB, regulator of the CreBC regulon [K07641; EC 2.7.13.3]
  creB (BWG_4090): DNA-binding response regulator in two-component regulatory system with CreC [K07663]
  baeS (BWG_1868): sensory histidine kinase in two-component regulatory system with BaeR [K07642; EC 2.7.13.3]
  baeR (BWG_1869): DNA-binding response regulator in two-component regulatory system with BaeS [K07664]
  mdtA (BWG_1864): multidrug efflux system, subunit A [K07799]
  mdtB (BWG_1865): multidrug efflux system, subunit B [K07788]
  mdtC (BWG_1866): multidrug efflux system, subunit C [K07789]
  mdtD (BWG_1867): multidrug efflux system protein [K18326]
  acrD (BWG_2232): aminoglycoside/multidrug efflux system [K18324]
  basS (BWG_3825): sensory histidine kinase in two-component regulatory system with BasR [K07643; EC 2.7.13.3]
  basR (BWG_3826): DNA-binding response regulator in two-component regulatory system with BasS [K07771]
  arnB (BWG_2026): uridine 5'-(beta-1-threo-pentapyranosyl-4-ulose diphosphate) aminotransferase, PLP-dependent [K07806; EC 2.6.1.87]
  cusS (BWG_0441): sensory histidine kinase in two-component regulatory system with CusR, senses copper ions [K07644; EC 2.7.13.3]
  cusR (BWG_0442): DNA-binding response regulator in two-component regulatory system with CusS [K07665]
  cusC (BWG_0443): copper/silver efflux system, outer membrane component [K07796]
  cusF (BWG_0444): periplasmic copper-binding protein [K07810]
  cusB (BWG_0445): copper/silver efflux system, membrane fusion protein [K07798]
  cusA (BWG_0446): copper/silver efflux system, membrane component [K07787]
  qseC (BWG_2739): sensory histidine kinase in two-component regulatory system with QseB [K07645; EC 2.7.13.3]
  qseB (BWG_2738): DNA-binding response regulator in two-component regulatory system with QseC [K07666]
  flhC (BWG_1705): DNA-binding transcriptional dual regulator with FlhD [K02402]
  fliC (BWG_1732): flagellar filament structural protein (flagellin) [K02406]
  fliA (BWG_1731): RNA polymerase, sigma 28 (sigma F) factor [K02405]
  motA (BWG_1704): proton conductor component of flagella motor [K02556]
  kdpD (BWG_0555): fused sensory histidine kinase in two-component regulatory system with KdpE: signal sensing protein [K07646; EC 2.7.13.3]
  kdpE (BWG_0554): DNA-binding response regulator in two-component regulatory system with KdpD [K07667]
  kdpA (BWG_0558): potassium translocating ATPase, subunit A [K01546]
  kdpB (BWG_0557): potassium translocating ATPase, subunit B [K01547; EC 7.2.2.6]
  kdpC (BWG_0556): potassium translocating ATPase, subunit C [K01548]
  kdpF (BWG_0559): potassium ion accessory transporter subunit [K01545]
  torS (BWG_0847): hybrid sensory histidine kinase in two-component regulatory system with TorR [K07647; EC 2.7.13.3]
  torR (BWG_0849): DNA-binding response regulator in two-component regulatory system with TorS [K07772]
  torC (BWG_0850): trimethylamine N-oxide (TMAO) reductase I, cytochrome c-type subunit [K03532]
  torA (BWG_0851): trimethylamine N-oxide (TMAO) reductase I, catalytic subunit [K07811; EC 1.7.2.3]
  torD (BWG_0852): chaperone involved in maturation of TorA subunit of trimethylamine N-oxide reductase system I [K03533]
  arcB (BWG_2912): hybrid sensory histidine kinase in two-component regulatory system with ArcA [K07648; EC 2.7.13.3]
  arcA (BWG_4093): DNA-binding response regulator in two-component regulatory system with ArcB or CpxA [K07773]
  dnaA (BWG_3392): chromosomal replication initiator protein DnaA, DNA-binding transcriptional dual regulator [K02313]
  ddpX (BWG_1309): D-ala-D-ala dipeptidase, Zn-dependent [K08641; EC 3.4.13.22]
  fepA (BWG_0456): iron-enterobactin outer membrane transporter [K19611]
  dpiB (BWG_0492): sensory histidine kinase in two-component regulatory system with citB [K07700; EC 2.7.13.3]
  dpiA (BWG_0493): DNA-binding response regulator in two-component regulatory system with citA [K07702]
  citC (BWG_0491): citrate lyase synthetase [K01910; EC 6.2.1.22]
  citD (BWG_0490): citrate lyase, acyl carrier (gamma) subunit [K01646]
  citE (BWG_0489): citrate lyase, citryl-ACP lyase (beta) subunit [K01644; EC 4.1.3.34]
  citF (BWG_0488): citrate lyase, citrate-ACP transferase (alpha) subunit [K01643; EC 2.8.3.10]
  citX (BWG_0487): apo-citrate lyase phosphoribosyl-dephospho-CoA transferase [K05964; EC 2.7.7.61]
  citG (BWG_0486): triphosphoribosyl-dephospho-CoA transferase [K05966; EC 2.4.2.52]
  citT (BWG_0485): citrate:succinate antiporter [K09477]
  appY (BWG_0435): DLP12 prophage; DNA-binding transcriptional activator [K07780]
  dcuS (BWG_3838): sensory histidine kinase in two-component regulatory system with DcuR, regulator of anaerobic fumarate respiration [K07701; EC 2.7.13.3]
  dcuR (BWG_3837): DNA-binding response regulator in two-component regulatory system with DcuS [K07703]
  dcuB (BWG_3836): C4-dicarboxylate antiporter [K07792]
  maeA (BWG_1300): malate dehydrogenase, (decarboxylating, NAD-requiring) (malic enzyme) [K00027; EC 1.1.1.38]
  narX (BWG_1050): sensory histidine kinase in two-component regulatory system with NarL [K07673; EC 2.7.13.3]
  narL (BWG_1049): DNA-binding response regulator in two-component regulatory system with NarX (or NarQ) [K07684]
  narQ (BWG_2231): sensory histidine kinase in two-component regulatory system with NarP (NarL) [K07674; EC 2.7.13.3]
  narP (BWG_1966): DNA-binding response regulator in two-component regulatory system with NarQ or NarX [K07685]
  narG (BWG_1052): nitrate reductase 1, alpha subunit [K00370; EC 1.7.5.1, 1.7.99.-]
  narZ (BWG_1291): nitrate reductase 2 (NRZ), alpha subunit [K00370; EC 1.7.5.1, 1.7.99.-]
  narY (BWG_1290): nitrate reductase 2 (NRZ), beta subunit [K00371; EC 1.7.5.1, 1.7.99.-]
  narH (BWG_1053): nitrate reductase 1, beta (Fe-S) subunit [K00371; EC 1.7.5.1, 1.7.99.-]
  narV (BWG_1288): nitrate reductase 2 (NRZ), gamma subunit [K00374; EC 1.7.5.1, 1.7.99.-]
  narI (BWG_1055): nitrate reductase 1, gamma (cytochrome b(NR)) subunit [K00374; EC 1.7.5.1, 1.7.99.-]
  narW (BWG_1289): nitrate reductase 2 (NRZ), delta subunit (assembly subunit) [K00373]
  narJ (BWG_1054): molybdenum-cofactor-assembly chaperone subunit (delta subunit) of nitrate reductase 1 [K00373]
  fdnG (BWG_1295): formate dehydrogenase-N, alpha subunit, nitrate-inducible [K08348; EC 1.17.5.3]
  fdnH (BWG_1296): formate dehydrogenase-N, Fe-S (beta) subunit, nitrate-inducible [K08349]
  fdnI (BWG_1297): formate dehydrogenase-N, cytochrome B556 (gamma) subunit, nitrate-inducible [K08350]
  frdA (BWG_3869): fumarate reductase (anaerobic) catalytic and NAD/flavoprotein subunit [K00244; EC 1.3.5.1]
  frdB (BWG_3868): fumarate reductase (anaerobic), Fe-S subunit [K00245; EC 1.3.5.1]
  frdC (BWG_3867): fumarate reductase (anaerobic), membrane anchor subunit [K00246]
  frdD (BWG_3866): fumarate reductase (anaerobic), membrane anchor subunit [K00247]
  uhpC (BWG_3358): membrane protein regulates uhpT expression [K07783]
  uhpB (BWG_3359): sensory histidine kinase in two-component regulatory sytem with UhpA [K07675; EC 2.7.13.3]
  uhpA (BWG_3360): DNA-binding response regulator in two-component regulatory system wtih UhpB [K07686]
  uhpT (BWG_3357): hexose phosphate transporter [K07784]
  rcsF (BWG_0189): predicted outer membrane protein, signal [K06080]
  rcsC (BWG_1992): hybrid sensory kinase in two-component regulatory system with RcsB and YojN [K07677; EC 2.7.13.3]
  rcsD (BWG_1990): phosphotransfer intermediate protein in two-component regulatory system with RcsBC [K07676; EC 2.7.13.3]
  rcsA (BWG_1756): DNA-binding transcriptional activator, co-regulator with RcsB [K07781]
  rcsB (BWG_1991): DNA-binding response regulator in two-component regulatory system with RcsC and YojN [K07687]
  barA (BWG_2524): hybrid sensory histidine kinase, in two-component regulatory system with UvrY [K07678; EC 2.7.13.3]
  uvrY (BWG_1723): DNA-binding response regulator in two-component regulatory system with BarA [K07689]
  sdiA (BWG_1725): DNA-binding transcriptional activator [K07782]
  csrA (BWG_2432): pleiotropic regulatory protein for carbon source metabolism [K03563]
  evgS (BWG_2138): hybrid sensory histidine kinase in two-component regulatory system with EvgA [K07679; EC 2.7.13.3]
  evgA (BWG_2137): DNA-binding response regulator in two-component regulatory system with EvgS [K07690]
  emrK (BWG_2136): EmrKY-TolC multidrug resistance efflux pump, membrane fusion protein component [K07797]
  emrY (BWG_2135): predicted multidrug efflux system [K07786]
  yneN (BWG_1321): two component system connector membrane protein, EvgSA to PhoQP [K23236]
  fimZ (BWG_0410): predicted DNA-binding transcriptional regulator [K07688]
  ampC (BWG_3865): beta-lactamase/D-alanine carboxypeptidase [K01467; EC 3.5.2.6]
  fimC (BWG_4014): chaperone, periplasmic [K07346]
  ycbR (BWG_0791): predicted periplasmic pilin chaperone [K07346]
  yraJ (BWG_2848): predicted outer membrane protein [K07347]
  ycbS (BWG_0792): predicted outer membrane usher protein [K07347]
  htrE (BWG_0132): predicted outer membrane usher protein [K07347]
  yehB (BWG_1895): predicted outer membrane protein [K07347]
  fimD (BWG_4015): outer membrane usher protein, type 1 fimbrial synthesis [K07347]
  glnD (BWG_0159): uridylyltransferase [K00990; EC 2.7.7.59]
  glnB (BWG_2317): regulatory protein P-II for glutamine synthetase [K04751]
  glnL (BWG_3539): sensory histidine kinase in two-component regulatory system with GlnG [K07708; EC 2.7.13.3]
  glnG (BWG_3538): fused DNA-binding response regulator in two-component regulatory system with GlnL: response regulator/sigma54 interaction protein [K07712]
  glnA (BWG_3540): glutamine synthetase [K01915; EC 6.3.1.2]
  zraS (BWG_3663): sensory histidine kinase in two-component regulatory system with ZraR [K07709; EC 2.7.13.3]
  zraR (BWG_3664): fused DNA-binding response regulator in two-component regulatory system with ZraS: response regulator/sigma54 interaction protein [K07713]
  zraP (BWG_3662): Zn-binding periplasmic protein [K07803]
  atoS (BWG_1993): sensory histidine kinase in two-component regulatory system with AtoC [K07710; EC 2.7.13.3]
  atoC (BWG_1994): fused response regulator of ato operon, in two-component system with AtoS: response regulator/sigma54 interaction protein [K07714]
  atoD (BWG_1995): acetyl-CoA:acetoacetyl-CoA transferase, alpha subunit [K01034; EC 2.8.3.8, 2.8.3.9]
  atoA (BWG_1996): acetyl-CoA:acetoacetyl-CoA transferase, beta subunit [K01035; EC 2.8.3.8, 2.8.3.9]
  atoE (BWG_1997): short chain fatty acid transporter [K02106]
  yqeF (BWG_2580): predicted acyltransferase [K00626; EC 2.3.1.9]
  atoB (BWG_1998): acetyl-CoA acetyltransferase [K00626; EC 2.3.1.9]
  dctA (BWG_3217): C4-dicarboxylic acid, orotate and citrate transporter [K11103]
  rpoN (BWG_2904): RNA polymerase, sigma 54 (sigma N) factor [K03092]
  yfhK (BWG_2320): predicted sensory kinase in two-component system [K07711; EC 2.7.13.3]
  yfhA (BWG_2318): predicted DNA-binding response regulator in two-component system [K07715]
  glmY (BWG_4238): sRNA activator of glmS mRNA [K15841]
  hybO (BWG_2715): hydrogenase 2, small subunit [K06282; EC 1.12.99.6]
  hyaA (BWG_0823): hydrogenase 1, small subunit [K06282; EC 1.12.99.6]
  hybC (BWG_2712): hydrogenase 2, large subunit [K06281; EC 1.12.99.6]
  hyaB (BWG_0824): hydrogenase 1, large subunit [K06281; EC 1.12.99.6]
  hyaC (BWG_0825): hydrogenase 1, b-type cytochrome subunit [K03620]
  cheR (BWG_1698): chemotaxis regulator, protein-glutamate methyltransferase [K00575; EC 2.1.1.80]
  tsr (BWG_4048): methyl-accepting chemotaxis protein I, serine sensor receptor [K05874]
  tar (BWG_1700): methyl-accepting chemotaxis protein II [K05875]
  trg (BWG_1247): methyl-accepting chemotaxis protein III, ribose and galactose sensor receptor [K05876]
  tap (BWG_1699): methyl-accepting protein IV [K05877]
  aer (BWG_2782): fused signal transducer for aerotaxis sensory component/methyl accepting chemotaxis component [K03776]
  cheW (BWG_1701): purine-binding chemotaxis protein [K03408]
  cheA (BWG_1702): fused chemotactic sensory histidine kinase in two-component regulatory system with CheB and CheY: sensory histidine kinase/signal sensing protein [K03407; EC 2.7.13.3]
  cheY (BWG_1696): chemotaxis regulator transmitting signal to flagellar motor component [K03413]
  cheB (BWG_1697): fused chemotaxis regulator: protein-glutamate methylesterase in two-component regulatory system with CheA [K03412; EC 3.1.1.61, 3.5.1.44]
  gltL (BWG_0523): glutamate and aspartate transporter subunit [K10004; EC 7.4.2.1]
  gltK (BWG_0524): glutamate and aspartate transporter subunit [K10002]
  gltJ (BWG_0525): glutamate and aspartate transporter subunit [K10003]
  gltI (BWG_0526): glutamate and aspartate transporter subunit [K10001]
  crp (BWG_3049): DNA-binding transcriptional dual regulator [K10914]
  ybaS (BWG_0366): predicted glutaminase [K01425; EC 3.5.1.2]
  yneH (BWG_1343): predicted glutaminase [K01425; EC 3.5.1.2]
  cydA (BWG_0591): cytochrome d terminal oxidase, subunit I [K00425; EC 7.1.1.7]
  appC (BWG_0829): cytochrome bd-II oxidase, subunit I [K00425; EC 7.1.1.7]
  cydB (BWG_0592): cytochrome d terminal oxidase, subunit II [K00426; EC 7.1.1.7]
  appB (BWG_0830): cytochrome bd-II oxidase, subunit II [K00426; EC 7.1.1.7]
  ybgT (BWG_0593): conserved protein [K00424; EC 7.1.1.7]
  yccB (BWG_0831): hypothetical protein [K22501; EC 7.1.1.7]
  tolC (BWG_2748): transport channel [K12340]
  gfcE (BWG_0835): predicted exopolysaccharide export protein [K01991]
  wza (BWG_1852): lipoprotein required for capsular polysaccharide translocation through the outer membrane [K01991]
  etp (BWG_0834): phosphotyrosine-protein phosphatase [K25307; EC 3.1.3.48]
  wzb (BWG_1851): protein-tyrosine phosphatase [K25307; EC 3.1.3.48]
  wzc (BWG_1850): protein-tyrosine kinase [K16692; EC 2.7.10.3]
  etk (BWG_0833): cryptic autophosphorylating protein tyrosine kinase Etk [K16692; EC 2.7.10.3]
  rffE (BWG_3468): UDP-N-acetyl glucosamine-2-epimerase [K01791; EC 5.1.3.14]
  rffD (BWG_3469): UDP-N-acetyl-D-mannosaminuronic acid dehydrogenase [K02472; EC 1.1.1.336]
  ybhC (BWG_0624): predicted pectinesterase [K01051; EC 3.1.1.11]
  fecI (BWG_3990): KpLE2 phage-like element; RNA polymerase, sigma 19 factor [K23514]
  fecR (BWG_3989): KpLE2 phage-like element; transmembrane signal transducer for ferric citrate transport [K07165]
  flgM (BWG_0919): anti-sigma factor for FliA (sigma 28) [K02398]

The pathway described above: Two-component system - Escherichia coli K-12 BW2952
KEGG pathway ebw02020
Class: Environmental Information Processing > Signal transduction

Two-component signal transduction systems enable bacteria to sense, respond, and adapt to changes in their environment or in their intracellular state. Each two-component system consists of a sensor protein-histidine kinase (HK) and a response regulator (RR). In the prototypical two-component pathway, the sensor HK phosphorylates its own conserved His residue in response to a signal(s) in the environment. Subsequently, the phosphoryl group of HK is transferred onto a specific Asp residue on the RR. The activated RR can then effect changes in cellular physiology, often by regulating gene expression. Two-component pathways thus often enable cells to sense and respond to stimuli by inducing changes in transcription.
